# Cardiolipin Biosynthesis CL(20:4(5Z,8Z,11Z,14Z)/22:5(4Z,7Z,10Z,13Z,16Z)/20:4(5Z,8Z,11Z,14Z)/22:5(4Z,7Z,10Z,13Z,16Z)) (SMP0072158, PW073174)

Organism: Mus musculus
Category: Metabolic

## Reactions and transport
1. NADH + Dihydroxyacetone phosphate + Hydrogen Ion => NAD + Glycerol 3-phosphate; catalyst: Glycerol-3-phosphate dehydrogenase [NAD(+)], cytoplasmic (Gpd1)
2. Arachidonyl-CoA + Glycerol 3-phosphate => Coenzyme A + LPA(20:4(5Z,8Z,11Z,14Z)/0:0); catalyst: Glycerol-3-phosphate acyltransferase 1, mitochondrial (Gpam)
3. Osbondoyl-CoA + LPA(20:4(5Z,8Z,11Z,14Z)/0:0) => Coenzyme A + PA(20:4(5Z,8Z,11Z,14Z)/22:5(4Z,7Z,10Z,13Z,16Z)); catalyst: 1-acyl-sn-glycerol-3-phosphate acyltransferase epsilon (Agpat5)
4. Transport: PA(20:4(5Z,8Z,11Z,14Z)/22:5(4Z,7Z,10Z,13Z,16Z)) [Mitochondrial Outer Membrane] => PA(20:4(5Z,8Z,11Z,14Z)/22:5(4Z,7Z,10Z,13Z,16Z)) [Mitochondrial Inner Membrane]
5. Cytidine triphosphate + PA(20:4(5Z,8Z,11Z,14Z)/22:5(4Z,7Z,10Z,13Z,16Z)) => Pyrophosphate + CDP-DG(20:4(5Z,8Z,11Z,14Z)/22:5(4Z,7Z,10Z,13Z,16Z)); catalyst: Phosphatidate cytidylyltransferase 2 (Cds2); EC 2.7.7.41
6. Glycerol 3-phosphate + CDP-DG(20:4(5Z,8Z,11Z,14Z)/22:5(4Z,7Z,10Z,13Z,16Z)) => Cytidine monophosphate + PGP(20:4(5Z,8Z,11Z,14Z)/22:5(4Z,7Z,10Z,13Z,16Z)); catalyst: CDP-diacylglycerol--glycerol-3-phosphate 3-phosphatidyltransferase, mitochondrial (Pgs1); EC 2.7.8.5
7. Water + PGP(20:4(5Z,8Z,11Z,14Z)/22:5(4Z,7Z,10Z,13Z,16Z)) => PG(20:4(5Z,8Z,11Z,14Z)/22:5(4Z,7Z,10Z,13Z,16Z)) + Phosphate; catalyst: Phosphatidylglycerophosphatase and protein-tyrosine phosphatase 1 (Ptpmt1)
8. PG(20:4(5Z,8Z,11Z,14Z)/22:5(4Z,7Z,10Z,13Z,16Z)) + CDP-DG(20:4(5Z,8Z,11Z,14Z)/22:5(4Z,7Z,10Z,13Z,16Z)) => Cytidine monophosphate + CL(20:4(5Z,8Z,11Z,14Z)/22:5(4Z,7Z,10Z,13Z,16Z)/20:4(5Z,8Z,11Z,14Z)/22:5(4Z,7Z,10Z,13Z,16Z)); catalyst: Cardiolipin synthase (CMP-forming) (Crls1)

## Linked pathways
Glycolysis via Dihydroxyacetone phosphate

## Proteins
Glycerol-3-phosphate acyltransferase 1, mitochondrial (Gpam, Q61586); Phosphatidylglycerophosphatase and protein-tyrosine phosphatase 1 (Ptpmt1, Q66GT5); CDP-diacylglycerol--glycerol-3-phosphate 3-phosphatidyltransferase, mitochondrial (Pgs1, Q8BHF7); Phosphatidate cytidylyltransferase 2 (Cds2, Q99L43); 1-acyl-sn-glycerol-3-phosphate acyltransferase epsilon (Agpat5, Q9D1E8); Cardiolipin synthase (CMP-forming) (Crls1, Q80ZM8); Glycerol-3-phosphate dehydrogenase [NAD(+)], cytoplasmic (Gpd1, P13707)

## Metabolites
Arachidonyl-CoA; CDP-DG(20:4(5Z,8Z,11Z,14Z)/22:5(4Z,7Z,10Z,13Z,16Z)); CL(20:4(5Z,8Z,11Z,14Z)/22:5(4Z,7Z,10Z,13Z,16Z)/20:4(5Z,8Z,11Z,14Z)/22:5(4Z,7Z,10Z,13Z,16Z)); Coenzyme A; Cytidine monophosphate; Cytidine triphosphate; Dihydroxyacetone phosphate; Glycerol 3-phosphate; Hydrogen Ion; LPA(20:4(5Z,8Z,11Z,14Z)/0:0); NAD; NADH; Osbondoyl-CoA; PA(20:4(5Z,8Z,11Z,14Z)/22:5(4Z,7Z,10Z,13Z,16Z)); PG(20:4(5Z,8Z,11Z,14Z)/22:5(4Z,7Z,10Z,13Z,16Z)); PGP(20:4(5Z,8Z,11Z,14Z)/22:5(4Z,7Z,10Z,13Z,16Z)); Phosphate; Pyrophosphate; Water

## Summary
Cardiolipin (CL) is an important component of the inner mitochondrial membrane where it constitutes about 20% of the total lipid composition. It is essential for the optimal function of numerous enzymes that are involved in mitochondrial energy metabolism (Wikipedia). Cardiolipin biosynthesis occurs mainly in the mitochondria, but there also exists an alternative synthesis route for CDP-diacylglycerol that takes place in the endoplasmic reticulum. This second route may supplement this pathway. All membrane-localized enzymes are coloured dark green in the image. First, dihydroxyacetone phosphate (or glycerone phosphate) from glycolysis is used by the cytosolic enzyme glycerol-3-phosphate dehydrogenase [NAD(+)] to synthesize sn-glycerol 3-phosphate. Second, the mitochondrial outer membrane enzyme glycerol-3-phosphate acyltransferase esterifies an acyl-group to the sn-1 position of sn-glycerol 3-phosphate to form 1-acyl-sn-glycerol 3-phosphate (lysophosphatidic acid or LPA). Third, the enzyme 1-acyl-sn-glycerol-3-phosphate acyltransferase converts LPA into phosphatidic acid (PA or 1,2-diacyl-sn-glycerol 3-phosphate) by esterifying an acyl-group to the sn-2 position of the glycerol backbone. PA is then transferred to the inner mitochondrial membrane to continue cardiolipin synthesis. Fourth, magnesium-dependent phosphatidate cytidylyltransferase catalyzes the conversion of PA into CDP-diacylglycerol. Fifth, CDP-diacylglycerol--glycerol-3-phosphate 3-phosphatidyltransferase synthesizes phosphatidylglycerophosphate (PGP). Sixth, phosphatidylglycerophosphatase and protein-tyrosine phosphatase dephosphorylates PGP to form phosphatidylglycerol (PG). Last, cardiolipin synthase catalyzes the synthesis of cardiolipin by transferring a phosphatidyl group from a second CDP-diacylglycerol to PG. It requires a divalent metal cation cofactor.